Inositol phosphate metabolism in Escherichia coli 2845350
Subsystem of AGORA2 Escherichia coli 2845350, a genome-scale metabolic model of Escherichia coli 2845350, version 2.01. It holds 11 reactions and 8 genes.

- H2O + 1-phosphatidyl-1D-myo-inositol 3,4-bisphosphate(5-) -> 1-phosphatidyl-1D-myo-inositol 3-phosphate(3-) + phosphate in the cytosol. 1-Phosphatidyl-1D-Myo-Inositol-3, 4-Bisphosphate 4-Phosphohydrolase (EC 3.1.3.66), encoded by EC2845350_RS24290.
- ATP + 1D-myo-inositol 1,4,5-trisphosphate(6-) -> ADP + H+ + 1D-myo-inositol 1,3,4,5-tetrakisphosphate(8-) in the cytosol. Inositol-1, 4, 5-Trisphosphate 3-Kinase, encoded by EC2845350_RS06235 or WP_000570540.1.
- H2O + 1D-myo-inositol 1,3,4,5-tetrakisphosphate(8-) -> 1D-myo-inositol 1,3,4-trisphosphate(6-) + phosphate in the cytosol. Inositol-1, 3, 4, 5-Trisphosphate 5-Phosphatase, encoded by WP_000589409.1.
- H2O + 1D-myo-inositol 1,4,5-trisphosphate(6-) -> (1R,2R,3R,4R,5R,6S)-2,3,5,6-tetrahydroxy-4-(phosphonatooxy)cyclohexyl phosphate + phosphate in the cytosol. Inositol-1, 4, 5-Trisphosphate 5-Phosphatase, encoded by WP_000589409.1.
- H2O + 1D-myo-inositol 1-phosphate(2-) -> myo-inositol + phosphate in the cytosol. Myo-Inositol 1-Phosphatase (EC 3.1.3.25), encoded by EC2845350_RS15055.
- H2O + 1D-myo-Inositol 3,4-bisphosphate -> 1D-myo-inositol 3-phosphate(2-) + phosphate in the cytosol. Inositol-3, 4-Bisphosphate 4-Phosphatase (EC 3.1.3.66), encoded by EC2845350_RS24290.
- H2O + 1D-myo-inositol 3-phosphate(2-) -> myo-inositol + phosphate in the cytosol. Myo-Inositol 3-Phosphatase (EC 3.1.3.25), encoded by EC2845350_RS15055.
- H2O + 1D-myo-inositol 4-phosphate(2-) -> myo-inositol + phosphate in the cytosol. Myo-Inositol 4-Phosphatase (EC 3.1.3.25), encoded by EC2845350_RS15055.
- H2O + myo-inositol hexakisphosphate(12-) <-> myo-inositol 1,3,4,5,6-pentakisphosphate(10-) + phosphate in the cytosol. myo-Inositol-hexakisphosphate 6-phosphohydrolase, encoded by EC2845350_RS25685.
- H2O + 1-phosphatidyl-1D-myo-inositol 3,4,5-trisphosphate(7-) <-> phosphatidylinositol 4,5-bisphosphate + phosphate in the cytosol. Phosphatidylinositol-3,4,5-trisphosphate 3-phosphohydrolase, encoded by WP_000491496.1.
- ATP + 1-phosphatidyl-1D-myo-inositol 4-phosphate(3-) <-> ADP + H+ + phosphatidylinositol 4,5-bisphosphate in the cytosol. ATP:1-phosphatidyl-1D-myo-inositol-4-phosphate 5-phosphotransferase, encoded by WP_000818618.1.